One subsystem of Lactobacillus senioris DSM 24302 = JCM 17472 (Tjmoutinho/Lactobacillus), a genome-scale metabolic model of Lentilactobacillus senioris DSM 24302 = JCM 17472: 3 reactions and 6 genes.
The model file names no subsystems; reactions are grouped by the subsystem or pathway that their identifiers have in BiGG, VMH, KEGG or MetaCyc, so a group may be only a fragment of its pathway.

1. ATP:glycerol 3-phosphotransferase, EC 2.7.1.30
   ATP + Glycerol ⇌ ADP + H+ + Glycerol-3-phosphate  (cytosol)
   Genes: 1423802_._4_._peg_._1478 or 1423802_._4_._peg_._559

2. Glycerol:NAD+ oxidoreductase, EC 1.1.1.-, 1.1.1.1, 1.1.1.21
   NAD + Glycerol ⇌ NADH + H+ + D-Glyceraldehyde  (cytosol)
   Genes: 1423802_._4_._peg_._1024 or 1423802_._4_._peg_._445 or 1423802_._4_._peg_._667

3. propane-1,3-diol:NAD+ 1-oxidoreductase, EC 1.1.1.202
   NAD + 1,3-Propanediol ⇌ NADH + H+ + 3-Hydroxypropanal  (cytosol)
   Genes: 1423802_._4_._peg_._1570 or 1423802_._4_._peg_._1570

Genes: 1423802_._4_._peg_._1478, 1423802_._4_._peg_._559, 1423802_._4_._peg_._1024, 1423802_._4_._peg_._445, 1423802_._4_._peg_._667, 1423802_._4_._peg_._1570

Subsystem: Glycerolipid metabolism